Valine, leucine and isoleucine biosynthesis in an organism or community that the file does not name
Subsystem of TBepi3475_SEED_model (joshamilton/Hamilton_acI_2017), a genome-scale metabolic model of an organism or community that the file does not name. It holds 9 reactions and 7 genes.
The model file names no subsystems; reactions are grouped by the subsystem or pathway that their identifiers have in BiGG, VMH, KEGG or MetaCyc, so a group may be only a fragment of its pathway.

- 3-Methyl-2-oxobutanoate + H2O + Acetyl-CoA => H+ + 2-Isopropylmalate + CoA in the cytosol_0. 3-Carboxy-3-hydroxy-4-methylpentanoate 3-methyl-2-oxobutanoate-lyase (EC 4.1.3.12), encoded by TBepi3475_CDS_1332.
- 2-Isopropylmalate <=> 2-Isopropylmaleate + H2O in the cytosol_0. 2-Isopropylmalate hydro-lyase (EC 4.2.1.33), encoded by TBepi3475_CDS_1014 or TBepi3475_CDS_1013.
- 3-Isopropylmalate <=> 2-Isopropylmaleate + H2O in the cytosol_0. 3-Isopropylmalate hydro-lyase (EC 4.2.1.33), encoded by TBepi3475_CDS_1013 and TBepi3475_CDS_1014.
- 2,3-Dihydroxy-3-methylvalerate => 3MOP + H2O in the cytosol_0. 2 3 Dihydroxy 3 methylpentanoate hydro lyase (EC 4.2.1.9), encoded by TBepi3475_CDS_1507 or TBepi3475_CDS_1859.
- NAD + 3-Isopropylmalate <=> 2-isopropyl-3-oxosuccinate + H+ + NADH in the cytosol_0. 3-Isopropylmalate:NAD+ oxidoreductase (EC 1.1.1.85), encoded by TBepi3475_CDS_1854.
- 2-isopropyl-3-oxosuccinate + H+ => CO2 + 4MOP in the cytosol_0. 2-Oxo-4-methyl-3-carboxypentanoate decarboxylation, encoded by unknown gene.
- NADP + 2,3-Dihydroxy-3-methylvalerate <=> H+ + (R)-3-Hydroxy-3-methyl-2-oxopentanoate + NADPH in the cytosol_0. 2 3 Dihydroxy 3 methylpentanoate NADP oxidoreductase (EC 1.1.1.86), encoded by TBepi3475_CDS_1856.
- 2-Aceto-2-hydroxybutanoate <=> (R)-3-Hydroxy-3-methyl-2-oxopentanoate in the cytosol_0. (S)-2-Aceto-2-hydroxybutanoate:NADP+ oxidoreductase (isomerizing) (EC 5.4.99.3), encoded by TBepi3475_CDS_1856.
- NADP + 2,3-Dihydroxy-isovalerate <=> H+ + 2-Oxo-3-hydroxyisovalerate + NADPH in the cytosol_0. 2 3 Dihydroxy 3 methylbutanoate NADP oxidoreductase (EC 1.1.1.86), encoded by TBepi3475_CDS_1856.